P3_A11 (Mvgnu/glyclact): Valine, leucine, and isoleucine metabolism
Organism: an organism or community that the file does not name
19 reactions and 22 genes.
The model file names no subsystems; reactions are grouped by the subsystem or pathway that their identifiers have in BiGG, VMH, KEGG or MetaCyc, so a group may be only a fragment of its pathway.

1. L 3 aminoisobutyrate transaminase (3AIBT2)
   L-Alanine + (S)-Methylmalonate semialdehyde <=> L-3-Amino-isobutanoate + Pyruvate  (cytosol)

2. 2-aceto-2-hydroxybutanoate synthase (ACHBS), EC 2.2.1.6
   2-Oxobutanoate + H+ + Pyruvate => (S)-2-Aceto-2-hydroxybutanoate + CO2  (cytosol)
   Genes: BMIGEFGA_02010 or (BMIGEFGA_02329 and BMIGEFGA_02330) or (BMIGEFGA_03101 and BMIGEFGA_03102) or (BMIGEFGA_03930 and BMIGEFGA_03931)

3. Ketol-acid reductoisomerase (2-Acetolactate) (KARA2), EC 1.1.1.86
   (S)-2-Aceto-2-hydroxybutanoate + H+ + Nicotinamide adenine dinucleotide phosphate - reduced <=> (R)-2,3-Dihydroxy-3-methylpentanoate + Nicotinamide adenine dinucleotide phosphate  (cytosol)
   Genes: BMIGEFGA_03936

4. Dihydroxy-acid dehydratase (2,3-dihydroxy-3-methylpentanoate) (DHAD2), EC 4.2.1.9
   (R)-2,3-Dihydroxy-3-methylpentanoate => (S)-3-Methyl-2-oxopentanoate + H2O  (cytosol)
   Genes: BMIGEFGA_03933

5. Isoleucine transaminase (ILETA), EC 2.6.1.42
   2-Oxoglutarate + L-Isoleucine <=> (S)-3-Methyl-2-oxopentanoate + L-Glutamate  (cytosol)
   Genes: BMIGEFGA_03932

6. Leucine transaminase (irreversible) (LEUTAi), EC 2.6.1.42, 2.6.1.6, 2.6.1.67
   4-Methyl-2-oxopentanoate + L-Glutamate => 2-Oxoglutarate + L-Leucine  (cytosol)
   Genes: BMIGEFGA_03638 or BMIGEFGA_03932

7. Valine transaminase (VALTA), EC 2.6.1.42, 2.6.1.6
   2-Oxoglutarate + L-Valine <=> 3-Methyl-2-oxobutanoate + L-Glutamate  (cytosol)
   Genes: BMIGEFGA_03932

8. 2-isopropylmalate synthase (IPPS), EC 2.3.3.13
   3-Methyl-2-oxobutanoate + Acetyl-CoA + H2O => 3-Carboxy-3-hydroxy-4-methylpentanoate + Coenzyme A + H+  (cytosol)
   Genes: BMIGEFGA_02333 or BMIGEFGA_03917

9. 2-isopropylmalate hydratase (IPPMIb), EC 4.2.1.33
   2-Isopropylmaleate + H2O <=> 3-Carboxy-3-hydroxy-4-methylpentanoate  (cytosol)
   Genes: BMIGEFGA_02335 or (BMIGEFGA_02335 and BMIGEFGA_02336)

10. Valine-pyruvate aminotransferase (VPAMTr), EC 2.6.1.66
   3-Methyl-2-oxobutanoate + L-Alanine <=> Pyruvate + L-Valine  (cytosol)
   Genes: BMIGEFGA_03218 or BMIGEFGA_03882

11. Acetolactate synthase (ACLS), EC 2.2.1.6
   H+ + 2 Pyruvate => (S)-2-Acetolactate + CO2  (cytosol)
   Genes: BMIGEFGA_02010 or BMIGEFGA_03930 or (BMIGEFGA_02329 and BMIGEFGA_02330) or (BMIGEFGA_03101 and BMIGEFGA_03102) or (BMIGEFGA_03930 and BMIGEFGA_03931)

12. Ketol-acid reductoisomerase (2,3-dihydroxy-3-methylbutanoate) (KARA1), EC 1.1.1.383, 1.1.1.86
   (R)-2,3-Dihydroxy-3-methylbutanoate + Nicotinamide adenine dinucleotide phosphate <=> (S)-2-Acetolactate + H+ + Nicotinamide adenine dinucleotide phosphate - reduced  (cytosol)
   Genes: BMIGEFGA_03936

13. Dihydroxy-acid dehydratase (2,3-dihydroxy-3-methylbutanoate) (DHAD1), EC 4.2.1.9
   (R)-2,3-Dihydroxy-3-methylbutanoate => 3-Methyl-2-oxobutanoate + H2O  (cytosol)
   Genes: BMIGEFGA_03933

14. 3-isopropylmalate dehydrogenase (IPMD), EC 1.1.1.85
   3-Carboxy-2-hydroxy-4-methylpentanoate + Nicotinamide adenine dinucleotide => 3-Carboxy-4-methyl-2-oxopentanoate + H+ + Nicotinamide adenine dinucleotide - reduced  (cytosol)
   Genes: BMIGEFGA_02334

15. 2-Oxo-4-methyl-3-carboxypentanoate decarboxylation (OMCDC), EC 1.1.1.85
   3-Carboxy-4-methyl-2-oxopentanoate + H+ => 4-Methyl-2-oxopentanoate + CO2  (cytosol)
   Genes: BMIGEFGA_02334 (can also be spontaneous)

16. 3-isopropylmalate dehydratase (IPPMIa), EC 4.2.1.33
   3-Carboxy-2-hydroxy-4-methylpentanoate <=> 2-Isopropylmaleate + H2O  (cytosol)
   Genes: BMIGEFGA_02335 or (BMIGEFGA_02335 and BMIGEFGA_02336)

17. Methylmalonate semialdehyde dehydrogenase (MMSAD1), EC 1.2.1.27
   2-Methyl-3-oxopropanoate + Coenzyme A + Nicotinamide adenine dinucleotide => CO2 + Nicotinamide adenine dinucleotide - reduced + Propanoyl-CoA  (cytosol)

18. L-threonine deaminase (THRD_L), EC 4.3.1.19
   L-Threonine => 2-Oxobutanoate + Ammonium  (cytosol)
   Genes: BMIGEFGA_00139 or BMIGEFGA_00723 or BMIGEFGA_01055 or BMIGEFGA_03934

19. Isoleucine biosynthesi step i (ilvg)
   2-Oxobutanoate + Hydroxy ethyl Thiamin diphosphate => (S)-2-Aceto-2-hydroxybutanoate + Thiamine diphosphate  (cytosol)
   Genes: BMIGEFGA_03930 or (BMIGEFGA_02329 and BMIGEFGA_02330) or (BMIGEFGA_03101 and BMIGEFGA_03102)